A KEGG organism pathway
Organism: Rhodopseudomonas sp. P2A-2r (Prokaryotes > Bacteria > Alphaproteobacteria > Rhodopseudomonas)
The steps and any description are KEGG's general ones. This genome's genes are matched to them by orthology.
Only part of this genome's gene assignments is listed here.

Reactions:
- L-Tyrosine <=> 3-(4-Hydroxyphenyl)pyruvate. L-Tyrosine + 2-Oxoglutarate <=> 3-(4-Hydroxyphenyl)pyruvate + L-Glutamate (R00734, EC 2.6.1.1, 2.6.1.9). Catalysed by aspartate aminotransferase: ONR75_25850; histidinol-phosphate aminotransferase: hisC (ONR75_05610).
- Prephenate => 3-(4-Hydroxyphenyl)pyruvate. Prephenate + NAD+ <=> 3-(4-Hydroxyphenyl)pyruvate + CO2 + NADH + H+ (R01728, EC 1.3.1.12). Catalysed by cyclohexadieny/prephenate dehydrogenase: ONR75_05605.

This pathway is Novobiocin biosynthesis - Rhodopseudomonas sp. P2A-2r.
KEGG pathway rhor00401
Class: Metabolism > Biosynthesis of other secondary metabolites
